One subsystem of iEK1008 (mtefagh/sparseQFCA.jl), a genome-scale metabolic model of Mycobacterium tuberculosis H37Rv: 4 reactions and 27 genes.
The model file names no subsystems; reactions are grouped by the subsystem or pathway that their identifiers have in BiGG, VMH, KEGG or MetaCyc, so a group may be only a fragment of its pathway.

reaction | equation | compartment | EC | gene rule | PMID
HMEDR | 2-C-methyl-D-erythritol 2,4-cyclodiphosphate + 2 Reduced ferredoxin + 2 H+ + Nicotinamide adenine dinucleotide - reduced -> 2 Oxidized ferredoxin + 2 H2O + Isopentenyl diphosphate + Nicotinamide adenine dinucleotide | compartment | - | Rv3382c and gcpE | -
DCPDPS | 26.0381 1,4-alpha-D-glucan + 5279.32 ATP C10H12N5O13P3 + 4.70762 (E,E,E,E,E,E,E,Z,Z) Decaprenyl diphosphate + 5269.2 DUMP C9H11N2O8P + 10.1125 Iron (Fe3+) + 345.501 Farnesyl diphosphate + 4.36923e-19 D-Glucose 6-phosphate + 1.3055e-14 L-Glutamate + 0.114887 GTP C10H12N5O14P3 + 50.9305 H+ + 140.352 Indole + 2768.71 Isopentenyl diphosphate + 0.00505625 Mycobactin S + 0.00505625 Mycobactin T + 6.53699e-13 Nicotinamide adenine dinucleotide phosphate - reduced + 1.71766 Phosphate + 3.61435 5-Phospho-alpha-D-ribose 1-diphosphate + 1.41882 Pyruvate + 51.6208 Alpha-D-Ribose 5-phosphate + 4.12901e-15 D-Ribulose 5-phosphate + 140.352 L-Serine + 6.53699e-13 Oxidized thioredoxin + 45.9783 L-Tyrosine + 5.49783e-13 UDPglucose + 55.2351 Uracil + 1.56704 Urea CH4N2O + 1.93301 Urea CH4N2O + 0.114887 Uridine + 1.41882 L-Valine + 7.10543e-15 Xanthine -> 1.41882 3-Methyl-2-oxobutanoate + 5279.32 ADP C10H12N5O10P2 + 1.3055e-14 2-Oxoglutarate + 1.41882 L-Alanine + 3.50005 CO2 + 5269.2 DUDP C9H11N2O11P2 + 10.1125 Iron (Fe3+) + 11.8302 D-Glucose 1-phosphate + 0.114887 GDP C10H12N5O11P2 + 11.8302 D-Glucose + 165.341 H2O + 44.0453 H+ + 6.53699e-13 Nicotinamide adenine dinucleotide phosphate + 7.0001 Ammonium + 2772.33 Diphosphate + 51.6208 Pseudouridine 5 phosphate C9H11N2O9P + 6.53699e-13 Reduced thioredoxin + 4.36923e-19 Alpha,alpha'-Trehalose 6-phosphate + 1.18891 Trehalose + 140.352 L-Tryptophan + 45.9783 L-Tyrosine + 350.208 Undecaprenyl diphosphate + 4.36923e-19 UDP C9H11N2O12P2 + 5.49782e-13 UDPgalactose + 3.72924 UMP C9H11N2O9P + 7.10543e-15 Xanthosine 5'-phosphate | compartment | - | rpiB and trxB2 and otsA and Rv3401 and treZ and treY and treX and trpB and trpA and Rv2361c and galE1 and upp and ureA and ureB and ureC and ureF and ureG and ureD and ilvE and irtA and irtB and viuB and aspB and hpt and Rv3300c | -
Decaprenyl synthase | 0.132034 3-Methyl-2-oxobutanoate + 1663.11 ATP C10H12N5O13P3 + 0.731333 (E,E,E,E,E,E,E,Z,Z) Decaprenyl diphosphate + 1662.42 DUMP C9H11N2O8P + 0.695076 Iron (Fe3+) + 1 Farnesyl diphosphate + 2.67938e-17 D-Glucose 6-phosphate + 0.132034 L-Glutamate + 1.09577 GTP C10H12N5O14P3 + 35.6583 H+ + 351.311 Indole + 8.73133 Isopentenyl diphosphate + 0.000347538 Mycobactin S + 0.000347538 Mycobactin T + 0.777124 Nicotinamide adenine dinucleotide phosphate - reduced + 6.90744 Phosphate + 1.63639 5-Phospho-alpha-D-ribose 1-diphosphate + 173.285 Alpha-D-Ribose 5-phosphate + 351.311 L-Serine + 0.777124 Oxidized thioredoxin + 7.60251 Trehalose + 31.9328 L-Tyrosine + 2.67938e-17 UDPglucose + 174.285 Uracil + 2.02205 Urea CH4N2O + 1.09577 Uridine + 0.636386 Xanthine -> 1663.11 ADP C10H12N5O10P2 + 0.132034 2-Oxoglutarate + 2.02205 CO2 + 1662.42 DUDP C9H11N2O11P2 + 0.695076 Iron (Fe3+) + 7.60251 D-Glucose 1-phosphate + 1.09577 GDP C10H12N5O11P2 + 7.60251 D-Glucose + 521.879 H2O + 31.9328 H+ + 0.777124 Nicotinamide adenine dinucleotide phosphate + 4.0441 Ammonium + 10.3677 Diphosphate + 173.285 Pseudouridine 5 phosphate C9H11N2O9P + 0.777124 Reduced thioredoxin + 2.67938e-17 Alpha,alpha'-Trehalose 6-phosphate + 351.311 L-Tryptophan + 31.9328 L-Tyrosine + 1.73133 Undecaprenyl diphosphate + 2.67938e-17 UDP C9H11N2O12P2 + 2.09577 UMP C9H11N2O9P + 0.132034 L-Valine + 0.636386 Xanthosine 5'-phosphate | compartment | 2.5.1.91 | trxB2 and otsA and Rv3401 and trpB and trpA and Rv2361c and Rv2361c and upp and ureA and ureB and ureC and ureF and ureG and ureD and ilvE and irtA and irtB and viuB and hpt and Rv3300c | -
IPDPUDCT | Geranylgeranyl diphosphate C20H33O7P2 + 7 Isopentenyl diphosphate -> 7 Diphosphate + Undecaprenyl diphosphate | compartment | - | Rv2361c | -

Genes: rpiB, trxB2, otsA, Rv3401, treZ, treY, treX, trpB, trpA, Rv2361c, galE1, upp, ureA, ureB, ureC, ureF, ureG, ureD, ilvE, irtA, irtB, viuB, aspB, hpt, Rv3300c, Rv3382c, gcpE

Subsystem: Polyprenyl Metabolism